Squalene and cholesterol synthesis in Escherichia coli DEC15E
Subsystem of AGORA2 Escherichia coli DEC15E, a genome-scale metabolic model of Escherichia coli DEC15E, version 2.01. It holds 4 reactions and 9 genes.

- (R)-5-Diphosphomevalonate + ATP → ADP + CO2 + Isopentenyl diphosphate + phosphate in the cytosol. Diphosphomevalonate Decarboxylase, Cytosol, encoded by WP_000137662.1.
- Isopentenyl diphosphate ⇌ Dimethylallyl diphosphate in the cytosol. Isopentenyl-Diphosphate D-Isomerase (EC 5.3.3.2), encoded by WP_001192814.1 or WP_001387337.1 or BD72_RS08090 or BD72_RS26965.
- Farnesyl diphosphate ⇌ alpha-Farnesene + Diphosphate in the cytosol. (2E,6E)-farnesyl-diphosphate diphosphate-lyase(alpha-farnesene-forming), encoded by BD72_RS10640 or WP_000918470.1.
- ATP + (R)-mevalonate → (R)-5-phosphonatomevalonate(3-) + ADP + H+ in the cytosol. Mevalonate Kinase (ATP) Cytosol, encoded by BD72_RS10545 or WP_001219289.1.